ArabidopsisCoreModel (SysBioInra/RBApy): export
Organism: Arabidopsis thaliana
89 reactions.

1. Export fatty acid precursor
   Malonyl-acyl-carrier-protein => H+, proton + Acyl-carrier protein  (chloroplast)

Boundary reactions, cytosol, leaves the system: O2, oxygen; Alanine; Arginine; Asparagine; Aspartate; Cysteine; Glutamine; Glutamate; Glycine; Histidine; Isoleucine; Leucine; Lysine; Methionine; Phenylalanine; Proline; Serine; Threonine; Tryptophan; Tyrosine; Valine; Glucose; Fructose; Sucrose; Cellulose, 3 repeat units; Maltose; Trehalose.

Boundary reactions, chloroplast, leaves the system: Alanine; Arginine; Asparagine; Aspartate; Cysteine; Glutamine; Glutamate; Glycine; Histidine; Isoleucine; Leucine; Lysine; Methionine; Phenylalanine; Proline; Serine; Threonine; Tryptophan; Tyrosine; Valine; Starch, X+3 glucose units.

Boundary reactions, mitochondrion, leaves the system: Alanine; Arginine; Asparagine; Aspartate; Cysteine; Glutamine; Glutamate; Glycine; Histidine; Isoleucine; Leucine; Lysine; Methionine; Phenylalanine; Proline; Serine; Threonine; Tryptophan; Tyrosine; Valine.

Boundary reactions, peroxisome, leaves the system: Alanine; Arginine; Asparagine; Aspartate; Cysteine; Glutamine; Glutamate; Glycine; Histidine; Isoleucine; Leucine; Lysine; Methionine; Phenylalanine; Proline; Serine; Threonine; Tryptophan; Tyrosine; Valine.